Automatically generated model for Zebrafish-Full-het - Zebrafish-Full-het (SimonLammmm/ad-pd-retinoid), a genome-scale metabolic model of an organism or community that the file does not name: subsystems with one or two reactions
The model file names no subsystems; reactions are grouped by the subsystem or pathway that their identifiers have in BiGG, VMH, KEGG or MetaCyc, so a group may be only a fragment of its pathway.

Porphyrin and chlorophyll metabolism
- O2 + 4 H+ + 4 Fe2+ → 2 H2O + 4 Fe3+ in the cytoplasm. Fe(II):oxygen oxidoreductase; [cytosol] (EC 1.16.3.1), no gene assigned.
- O2 + 4 H+ + 4 Fe2+ → 2 H2O + 4 Fe3+ in the extracellular space. Fe(II):oxygen oxidoreductase; [plasma membrane] (EC 1.16.3.1), no gene assigned.

Nitrogen metabolism
- H+ + Bicarbonate → H2O + CO2 in the cytoplasm. carbonate hydro-lyase (carbon-dioxide-forming); [cytosol] (EC 4.2.1.1), no gene assigned.
- H+ + Bicarbonate → H2O + CO2 in the extracellular space. carbonate hydro-lyase (carbon-dioxide-forming); [plasma membrane] (EC 4.2.1.1), no gene assigned.

Methionine and cysteine metabolism
- H2O + S-Adenosyl-L-homocysteine → L-Homocysteine + Adenosine in the cytoplasm. S-Adenosyl-L-homocysteine hydrolase [cytosol] (EC 3.3.1.1), no gene assigned.

Anaplerotic Reactions
- NADP+ + L-Malate → NADPH + CO2 + Pyruvate + H+ in the cytoplasm. (S)-Malate:NADP+ oxidoreductase(oxaloacetate-decarboxylating) [cytosol] (EC 1.1.1.40), no gene assigned.
- H2O + Diphosphate → 2 Phosphate + H+ in the cytoplasm. inorganic diphosphatase [cytosol] (EC 3.6.1.1), no gene assigned.

Membrane Lipid Metabolism
- 2 Acetyl-CoA ⇌ CoA + Acetoacetyl-CoA in the cytoplasm. Acetyl-CoA:acetyl-CoA C-acetyltransferase [endoplasmic reticulum membrane] (EC 2.3.1.9), no gene assigned.
- ATP + Acetyl-CoA + Bicarbonate → ADP + Phosphate + H+ + Malonyl-CoA in the cytoplasm. acetyl-CoA carboxylase  [cytosol] (EC 6.4.1.2), no gene assigned.

UREA CYCLE
- H2O + NAD+ + L-Glutamate 5-semialdehyde ⇌ NADH + L-Glutamate + H+ in the mitochondrial matrix. L-Glutamate 5-semialdehyde:NAD+ oxidoreductase [mitochondria] (EC 1.5.1.12), no gene assigned.

Glutathione metabolism
- NADP+ + Isocitrate ⇌ NADPH + CO2 + 2-Oxoglutarate + H+ in the mitochondrial matrix. Isocitrate:NADP+ oxidoreductase (decarboxylating) [mitochondria] (EC 1.1.1.42), no gene assigned.

Amino sugar and nucleotide sugar metabolism
- H2O + UDP-N-acetyl-D-glucosamine → UDP + N-Acetyl-D-mannosamine in the cytoplasm. UDP-N-acetyl-D-glucosamine 2-epimerase [cytosol] (EC 5.1.3.14), no gene assigned.

Cysteine Metabolism
- ATP + Adenosine 5'-phosphosulfate → ADP + 3'-Phosphoadenylyl sulfate in the cytoplasm. ATP:adenylylsulfate 3'-phosphotransferase [cytosol] (EC 2.7.1.25), no gene assigned.
- H2O + L-Cysteine → Ammonia + Pyruvate + Hydrogen sulfide in the cytoplasm. L-Cysteine hydrogen-sulfide-lyase (deaminating; pyruvate-forming) [cytosol] (EC 4.4.1.1), no gene assigned.

Vitamin B2 metabolism
- H2O + FMN → Phosphate + Riboflavin in the cytoplasm. riboflavin-5-phosphate phosphohydrolase (acid optimum) [cytosol] (EC 3.1.3.2), no gene assigned.
- H2O + NMN → Phosphate + N Ribosylnicotinamide C11H15N2O5 in the cytoplasm. Nicotinamide ribonucleotide phosphohydrolase [cytosol] (EC 3.1.3.5), no gene assigned.

Nucleotide Metabolism
- ATP + Ammonia + UTP → ADP + Phosphate + CTP in the cytoplasm. UTP:ammonia ligase (ADP-forming) [cytosol] (EC 6.3.4.2), no gene assigned.

Redox Metabolism
- Hydrogen peroxide + Methanol → 2 H2O + Formaldehyde in the cytoplasm. methanol:hydrogen-peroxide oxidoreductase [cytosol] (EC 1.11.1.7), no gene assigned.

Thiamine metabolism
- ATP + Thiamine diphosphate → ADP + Thiamin triphosphate C12H16N4O10P3S in the cytoplasm. ATP:thiamine-diphosphate phosphotransferase [cytosol] (EC 2.7.6.2), no gene assigned.
- H2O + Thiamin triphosphate C12H16N4O10P3S → Phosphate + Thiamine diphosphate in the cytoplasm. Thiamin-triphosphate phosphohydrolase [cytosol] (EC 3.6.1.28), no gene assigned.

Inorganic Ion Transport and Metabolism
- 2 Farnesyl diphosphate [membrane] → Diphosphate [cytoplasm] + Presqualene diphosphate [membrane]. Farnesyl-diphosphate:farnesyl-diphosphate farnesyltransferase [endoplasmic reticulum membrane] (EC 2.5.1.21), no gene assigned.

Tyrosine, Tryptophan, and Phenylalanine Metabolism
- 2-Oxoglutarate + L-Tyrosine ⇌ L-Glutamate + 2-Hydroxy-3-(4-hydroxyphenyl)propenoate in the cytoplasm. L-tyrosine:2-oxoglutarate aminotransferase [cytosol] (EC 2.6.1.1), no gene assigned.

Ubiquinone and other terpenoid-quinone biosynthesis
- 2-Oxoglutarate + L-Tyrosine ⇌ L-Glutamate + 2-Hydroxy-3-(4-hydroxyphenyl)propenoate in the mitochondrial matrix. L-tyrosine:2-oxoglutarate aminotransferase [mitochondria] (EC 2.6.1.1, 2.6.1.5), no gene assigned.

Threonine and Lysine Metabolism
- L-Threonine → Glycine + Acetaldehyde in the cytoplasm. L-threonine acetaldehyde-lyase (glycine-forming) [cytosol] (EC 4.1.2.5), no gene assigned.

Glycine, serine, alanine, and threonine metabolism
- L-Serine + Hydrogen sulfide → H2O + L-Cysteine in the cytoplasm. L-serine hydro-lyase (adding hydrogen sulfide, L-cysteine-forming) [cytosol] (EC 4.2.1.22), no gene assigned.

Nucleotide interconversion
- ITP + Cytidine → CMP + IDP in the cytoplasm. ITP:cytidine 5'-phosphotransferase [cytosol] (EC 2.7.1.48), no gene assigned.
- ATP + DUMP ⇌ ADP + DUDP in the cytoplasm. ATP:dUMP phosphotransferase [cytosol] (EC 2.7.4.9), no gene assigned.

Murein Recycling
- ATP + N-Acetyl-D-glucosamine → ADP + N-Acetyl-D-glucosamine 6-phosphate in the cytoplasm. ATP:N-acetyl-D-glucosamine 6-phosphotransferase [cytosol] (EC 2.7.1.59), no gene assigned.

Glyoxylate Metabolism
- ATP + (R)-Glycerate → ADP + 3-Phospho-D-glycerate in the cytoplasm. ATP:(R)-glycerate 3-phosphotransferase [cytosol] (EC 2.7.1.31), no gene assigned.

Tetrahydrobiopterin
- NADH + H+ + 6,7-Dihydrobiopterin → NAD+ + Tetrahydrobiopterin in the cytoplasm. 5,6,7,8-tetrahydrobiopterin:NAD+ oxidoreductase [cytosol] (EC 1.5.1.34), no gene assigned.

TETRAHYDROBIOPTERIN METABOLISM
- NADPH + H+ + 6,7-Dihydrobiopterin → NADP+ + Tetrahydrobiopterin in the cytoplasm. 5,6,7,8-tetrahydrobiopterin:NADP+ oxidoreductase [cytosol] (EC 1.5.1.34), no gene assigned.

Homogentisate Pathway
- O2 + L-Phenylalanine + Tetrahydrobiopterin → H2O + L-Tyrosine + 6,7-Dihydrobiopterin in the cytoplasm. L-Phenylalanine,tetrahydrobiopterin:oxygen oxidoreductase (4-hydroxylating) [cytosol] (EC 1.14.16.1), no gene assigned.

Tryptophan metabolism
- H2O + Crotonoyl-CoA ⇌ (S)-3-Hydroxybutanoyl-CoA in the mitochondrial matrix. (S)-3-Hydroxybutanoyl-CoA hydro-lyase [mitochondria] (EC 4.2.1.17), no gene assigned.
- NAD+ + (S)-3-Hydroxybutanoyl-CoA ⇌ NADH + H+ + Acetoacetyl-CoA in the mitochondrial matrix. (S)-3-Hydroxybutanoyl-CoA:NAD+ oxidoreductase [mitochondria] (EC 1.1.1.35), no gene assigned.

Aminosugars metabolism
- Acetyl-CoA + D-Glucosamine 6-phosphate → CoA + N-Acetyl-D-glucosamine 6-phosphate in the cytoplasm. acetyl-CoA:D-glucosamine-6-phosphate N-acetyltransferase [cytosol] (EC 2.3.1.4), no gene assigned.
- N-Acetyl-D-glucosamine 6-phosphate ⇌ N-Acetyl-D-glucosamine 1-phosphate in the cytoplasm. N-Acetyl-D-glucosamine 1-phosphate 1,6-phosphomutase [cytosol] (EC 5.4.2.3), no gene assigned.

Sterol Biosynthesis
- 2 NADPH + 2 H+ + Hydroxymethylglutaryl CoA C27H39N7O20P3S → 2 NADP+ + CoA + R Mevalonate C6H11O4 in the cytoplasm. (R)-Mevalonate:NADP+ oxidoreductase (CoA acylating) [endoplasmic reticulum membrane] (EC 1.1.1.34), no gene assigned.

Purine catabolism
- Diphosphate + Xanthosine 5'-phosphate ⇌ 5-Phospho-alpha-D-ribose 1-diphosphate + Xanthine in the cytoplasm. XMP:pyrophosphate phosphoribosyltransferase [cytosol] (EC 2.4.2.8), no gene assigned.

Cell Wall/Membrane/Envelope Metabolism
- ATP + Diacylglycerol → ADP + Phosphatidate in the cytoplasm. ATP:1,2-diacylglycerol 3-phosphotransferase [plasma membrane] (EC 2.7.1.107), no gene assigned.

Squalene and cholesterol synthesis
- ATP + R Mevalonate C6H11O4 → ADP + R 5-Phosphomevalonate C6H10O7P in the cytoplasm. ATP:(R)-mevalonate 5-phosphotransferase [cytosol] (EC 2.7.1.36), no gene assigned.
- ATP + R 5-Phosphomevalonate C6H10O7P → ADP + R 5-Diphosphomevalonate C6H10O10P2 in the cytoplasm. ATP:(R)-5-phosphomevalonate phosphotransferase [cytosol] (EC 2.7.4.2), no gene assigned.

Steroid Metabolism
- NADP+ + Estradiol c ⇌ NADPH + H+ + Estrone c in the cytoplasm. Estradiol-17beta:NADP+ 17-oxidoreductase [endoplasmic reticulum membrane] (EC 1.1.1.62), no gene assigned.

Heme Degradation
- NADH + H+ + Biliverdin → NAD+ + Bilirubin in the cytoplasm. Bilirubin:NAD+ oxidoreductase [cytosol] (EC 1.3.1.24), no gene assigned.
- NADPH + H+ + Biliverdin ⇌ NADP+ + Bilirubin in the cytoplasm. Bilirubin:NADP+ oxidoreductase [cytosol] (EC 1.3.1.24), no gene assigned.

Other Amino Acid Metabolism
- H2O + NAD+ + 4-Aminobutanal ⇌ NADH + H+ + 4-Aminobutanoate in the mitochondrial matrix. 4-aminobutanal:NAD+ 1-oxidoreductase; [mitochondria] (EC 1.2.1.3), no gene assigned.

Aromatic Acid Breakdown
- H2O + NAD+ + 4-Hydroxyphenylacetaldehyde → NADH + H+ + 4-Hydroxyphenylacetate in the cytoplasm. 4-Hydroxyphenylacetaldehyde:NAD+ oxidoreductase [cytosol] (EC 1.2.1.5), no gene assigned.

Biosynthesis of steroids
- NADPH [cytoplasm] + H+ [cytoplasm] + Presqualene diphosphate [membrane] → NADP+ [cytoplasm] + Diphosphate [cytoplasm] + Squalene C30H50 [membrane]. Presqualene diphosphate:farnesyl-diphosphate farnesyltransferase [endoplasmic reticulum membrane] (EC 2.5.1.21), no gene assigned.
- NADPH [cytoplasm] + H+ [cytoplasm] + Chlstol r [membrane] → NADP+ [cytoplasm] + Lthstrl r [membrane]. lanosterol D24-reductase [endoplasmic reticulum membrane] (EC 1.3.1.72), no gene assigned.

COA SYNTHESIS
- ATP + Pantetheine 4'-phosphate → Diphosphate + Dephospho-CoA in the cytoplasm. ATP:pantetheine-4'-phosphate adenylyltransferase [cytosol] (EC 2.7.7.3), no gene assigned.
- H2O + Dephospho-CoA → AMP + Pantetheine 4'-phosphate in the extracellular space. Dephospho-CoA nucleotidohydrolase [plasma membrane] (EC 3.6.1.9), no gene assigned.

Retinol metabolism
- NAD+ + Retinol cis 11 c ⇌ NADH + H+ + Retinal 11 cis c in the endoplasmic reticulum lumen. 11-cis-Retinol:NAD+ oxidoreductase [endoplasmic reticulum] (EC 1.1.1.105), no gene assigned.

Purine synthesis
- ATP + Glycine + 5-Phospho-beta-D-ribosylamine → ADP + Phosphate + N1-(5-Phospho-D-ribosyl)glycinamide in the cytoplasm. 5-Phospho-D-ribosylamine:glycine ligase (ADP-forming) [cytosol] (EC 6.3.4.13), no gene assigned.
- ATP + L-Aspartate + 5-amino-1-(5-phospho-D-ribosyl)imidazole-4-carboxylate ⇌ ADP + Phosphate + (S)-2-[5-Amino-1-(5-phospho-D-ribosyl)imidazole-4-carboxamido]succinate in the cytoplasm. 1-(5-Phosphoribosyl)-5-amino-4-carboxyimidazole:L-aspartate ligase (ADP-forming) [cytosol] (EC 6.3.2.6), no gene assigned.

IMP Biosynthesis
- 5-amino-1-(5-phospho-D-ribosyl)imidazole-4-carboxylate ⇌ CO2 + 5-amino-1-(5-phospho-D-ribosyl)imidazole in the cytoplasm. 1-(5-phospho-D-ribosyl)-5-amino-4-imidazolecarboxylate carboxy-lyase [cytosol] (EC 4.1.1.21), no gene assigned.

Biotin metabolism
- ATP + Bicarbonate + Holo-[carboxylase] ⇌ ADP + Phosphate + Carboxybiotin-carboxyl-carrier protein in the cytoplasm. biotin-carboxyl-carrier-protein:carbon-dioxide ligase (ADP-forming) [cytosol] (EC 6.3.4.14), no gene assigned.

Linoleic acid metabolism
- H2O [cytoplasm] + Phosphatidylcholine [cytoplasm] → Linoleate [membrane] + 2-Lysolecithin [membrane]. Phosphatidylcholine 2-acylhydrolase [cytosol] (EC 3.1.1.4), no gene assigned.
- H2O [extracellular space] + Phosphatidylcholine [extracellular space] → Linoleate [membrane] + 2-Lysolecithin [membrane]. Phosphatidylcholine 2-acylhydrolase [extracellular] (EC 3.1.1.4), no gene assigned.

Cell wall biosynthesis
- CMP [cytoplasm] + Plasmenylethanolamine [membrane] ⇌ CDPethanolamine C11H19N4O11P2 [cytoplasm] + 1-Alkenyl-2-acylglycerol [membrane]. aminoalcoholphosphotransferase (AAPT1) [endoplasmic reticulum membrane] (EC 2.7.8.1), no gene assigned.

Sterol Metabolism
- 3 NADPH [cytoplasm] + 3 O2 [cytoplasm] + 3 H+ [cytoplasm] + 14-Demethyllanosterol [membrane] → 4 H2O [cytoplasm] + 3 NADP+ [cytoplasm] + 4alpha-Methylzymosterol-4-carboxylate [membrane]. SMO2-2 (sterol 4-alpha-methyl-oxidase 2); C-4 methylsterol oxidase [endoplasmic reticulum membrane] (EC 1.14.13.72), no gene assigned.

Drug metabolism - other enzymes
- Alpha-D-Ribose 1-phosphate + 5-Fluorouracil ⇌ Phosphate + 5-Fluorouridine monophosphate in the cytoplasm. 5-fluorouridine:phosphate alpha-D-ribosyltransferase [cytosol] (EC 2.4.2.3), no gene assigned.
- 5-Phospho-alpha-D-ribose 1-diphosphate + 5-Fluorouracil → Diphosphate + 5-Fluorouridine monophosphate in the cytoplasm. 5-fluorouridine monophosphate:diphosphate phospho-alpha-D-ribosyl-transferase [cytosol] (EC 2.4.2.10), no gene assigned.

Transport, Lysosomal
- H+ [cytoplasm] + N-Acetylneuraminate [cytoplasm] ⇌ H+ [lysosomal lumen] + N-Acetylneuraminate [lysosomal lumen]. N-acetylneuraminate transport into lysososme, no gene assigned.
- H2O [cytoplasm] + ATP [cytoplasm] + 3 H+ [cytoplasm] → ADP [cytoplasm] + Phosphate [cytoplasm] + 4 H+ [lysosomal lumen]. V-type ATPase, H+ transporting, lysosomal (EC 3.6.3.14), no gene assigned.

ROS Detoxification
- 2 Hydrogen peroxide → 2 H2O + O2 in the mitochondrial matrix. 2-Oxobutanoate dehydrogenase [cytosol] (EC 1.11.1.6), no gene assigned.
- 2 H+ + 2 Superoxide anion → O2 + Hydrogen peroxide in the mitochondrial matrix. superoxide dismutase [mitochondria] (EC 1.15.1.1), no gene assigned.

Carnitine shuttle
- propionyl-carnitine [cytoplasm] → propionyl-carnitine [mitochondrial matrix]. transport into the mitochondria from cytosol (carnitine) [mitochondria], no gene assigned.
- CoA + propionyl-carnitine → Propanoyl-CoA + L-Carnitine in the mitochondrial matrix. carnitine O-aceyltransferase [mitochondria] (EC 2.3.1.7), no gene assigned.

Proline Metabolism
- L-Glutamate 5-semialdehyde ⇌ H2O + H+ + 1-Pyrroline-5-carboxylate in the mitochondrial matrix. L-glutamate 5-semialdehyde dehydratase, reversible, spontaneous [mitochondria], no gene assigned.

SPERMINE DEGRADATION
- H2O + O2 + Spermine C10H30N4 ⇌ Hydrogen peroxide + Spermidine + beta-Aminopropion aldehyde in the cytoplasm. Spermine oxidase, no gene assigned.

Expanded DAG metabolism
- 1-Acyl sn glycerol 3-phosphate C1920H3622O700P100 [cytoplasm] + Lnlccoa c [membrane] → CoA [cytoplasm] + Phosphatidate [cytoplasm]. 1-acylglycerol-3-phosphate O-acyltransferase 1 (C16:0, C18:2) (EC 2.7.1.48), no gene assigned.

Heme Biosynthesis
- L-Ascorbate + 2 Fe3+ → 2 H+ + Dhdascb c + 2 Fe2+ in the extracellular space. Fe(III) reduction (ascorbate)[extracellular], no gene assigned.